Cardiolipin Biosynthesis CL(8:0/12:0/13:0/20:0) (SMP0227026)

Organism: Homo sapiens
Category: Metabolite Pathway / Metabolic

Description
Cardiolipin (CL) is an important component of the inner mitochondrial membrane where it constitutes about 20% of the total lipid composition. It is essential for the optimal function of numerous enzymes that are involved in mitochondrial energy metabolism (Wikipedia). Cardiolipin biosynthesis occurs mainly in the mitochondria, but there also exists an alternative synthesis route for CDP-diacylglycerol that takes place in the endoplasmic reticulum. This second route may supplement this pathway. All membrane-localized enzymes are coloured dark green in the image. First, dihydroxyacetone phosphate (or glycerone phosphate) from glycolysis is used by the cytosolic enzyme glycerol-3-phosphate dehydrogenase [NAD(+)] to synthesize sn-glycerol 3-phosphate. Second, the mitochondrial outer membrane enzyme glycerol-3-phosphate acyltransferase esterifies an acyl-group to the sn-1 position of sn-glycerol 3-phosphate to form 1-acyl-sn-glycerol 3-phosphate (lysophosphatidic acid or LPA). Third, the enzyme 1-acyl-sn-glycerol-3-phosphate acyltransferase converts LPA into phosphatidic acid (PA or 1,2-diacyl-sn-glycerol 3-phosphate) by esterifying an acyl-group to the sn-2 position of the glycerol backbone. PA is then transferred to the inner mitochondrial membrane to continue cardiolipin synthesis. Fourth, magnesium-dependent phosphatidate cytidylyltransferase catalyzes the conversion of PA into CDP-diacylglycerol. Fifth, CDP-diacylglycerol--glycerol-3-phosphate 3-phosphatidyltransferase synthesizes phosphatidylglycerophosphate (PGP). Sixth, phosphatidylglycerophosphatase and protein-tyrosine phosphatase dephosphorylates PGP to form phosphatidylglycerol (PG). Last, cardiolipin synthase catalyzes the synthesis of cardiolipin by transferring a phosphatidyl group from a second CDP-diacylglycerol to PG. It requires a divalent metal cation cofactor.

Reactions among these elements
1. Dihydroxyacetone phosphate + NADH => Glycerol 3-phosphate + NAD; enzyme: Glycerol-3-phosphate dehydrogenase [NAD(+)], cytoplasmic (GPD1)
2. Octanoyl-CoA + Glycerol 3-phosphate => Coenzyme A + LysoPA(8:0/0:0); enzyme: Glycerol-3-phosphate acyltransferase (GPAM)
3. LysoPA(8:0/0:0) + Lauroyl-CoA => Coenzyme A + PA(8:0/12:0); enzyme: 1-Acyl-sn-glycerol-3-phosphate acyltransferase epsilon

Proteins
Glycerol-3-phosphate dehydrogenase [NAD(+)], cytoplasmic (GPD1, P21695); 1-Acyl-sn-glycerol-3-phosphate acyltransferase epsilon (AGPAT5, Q9NUQ2); Phosphatidate cytidylyltransferase 2 (CDS2, O95674); CDP-diacylglycerol--glycerol-3-phosphate 3-phosphatidyltransferase, mitochondrial (PGS1, Q32NB8); Phosphatidylglycerophosphatase and protein-tyrosine phosphatase 1 (PTPMT1, Q8WUK0); Cardiolipin synthase (CRLS1, Q9UJA2); Glycerol-3-phosphate acyltransferase

Genes in the diagram
GPAM

Metabolites
Coenzyme A; Cytidine monophosphate; Cytidine triphosphate; Dihydroxyacetone phosphate; Glycerol 3-phosphate; Hydrogen Ion; Lauroyl-CoA; LysoPA(8:0/0:0); NAD; NADH; Octanoyl-CoA; PA(8:0/12:0); PG(16:0/16:0); Phosphate; Pyrophosphate; Water

References
PMID 16678169, PMID 21173190, PMID 22409430, PMID 16460752, PMID 24549054, PMID 7772607, PMID 14702039, PMID 17974005